One subsystem of BC (cumbof/muODE), a genome-scale metabolic model of an organism or community that the file does not name: 4 reactions and 1 gene.

- ATP + ACP + Myristic acid -> H+ + AMP + PPi + Myristoyl-ACP in the cytosol. myristate-[acyl-carrier-protein] ligase (EC 6.2.1.20), encoded by CP022412_2_980.
- ATP + ACP + ddca -> H+ + AMP + PPi + Dodecanoyl-ACP in the cytosol. laurate-[acyl-carrier-protein] ligase (EC 6.2.1.20), encoded by CP022412_2_980.
- ATP + ACP + Decanoate -> H+ + AMP + PPi + Decanoyl-ACP in the cytosol. acyl-[acyl-carrier-protein] synthetase  (n-C10:0) (EC 6.2.1.20), encoded by CP022412_2_980.
- ATP + ACP + octanoate -> H+ + AMP + PPi + Octanoyl-ACP in the cytosol. acyl-[acyl-carrier-protein] synthetase  (n-C8:0) (EC 6.2.1.20), encoded by CP022412_2_980.

Subsystem: heptadecane biosynthesis